filtered-Reactions.tbl (DriesClose/Validation-PaRMMoSaHN): pentose phosphate pathway (non-oxidative branch)
Organism: an organism or community that the file does not name
9 reactions and 1 gene.

1. D-Fructose 6-phosphate:D-glyceraldehyde-3-phosphate glycolaldehyde transferase, EC 2.2.1.1
   D-fructose-6-phosphate + Glyceraldehyde3-phosphate <=> D-Xylulose5-phosphate + D-Erythrose4-phosphate  (cytosol)
   Genes: NOEMGP_13215

2. Sedoheptulose-7-phosphate:D-glyceraldehyde-3-phosphate glycolaldehyde transferase, EC 2.2.1.1
   Glyceraldehyde3-phosphate + Sedoheptulose7-phosphate <=> ribose-5-phosphate + D-Xylulose5-phosphate  (cytosol)
   Genes: NOEMGP_13215

3. sedoheptulose-7-phosphate:D-glyceraldehyde-3-phosphate glycolaldehydetransferase, EC 2.2.1.1
   ribose-5-phosphate + Aminofructose 6-phosphate <=> Sedoheptulose7-phosphate + Iminoerythrose 4-phosphate  (cytosol)
   Genes: NOEMGP_13215

4. D-Sedoheptulose-7-phosphate:thiamin diphosphate glycolaldehydetransferase, EC 2.2.1.1
   TPP + Sedoheptulose7-phosphate <=> ribose-5-phosphate + 2-(1,2-Dihydroxyethyl)-TPP  (cytosol)
   Genes: NOEMGP_13215

5. D-xylulose-5-phosphate:thiamin diphosphate glycolaldehydetransferase, EC 2.2.1.1
   TPP + D-Xylulose5-phosphate <=> Glyceraldehyde3-phosphate + 2-(1,2-Dihydroxyethyl)-TPP  (cytosol)
   Genes: NOEMGP_13215

6. Sedoheptulose-7-phosphate:D-glyceraldehyde-3-phosphate glycolaldehyde transferase, EC 2.2.1.1
   Glyceraldehyde3-phosphate + Sedoheptulose7-phosphate <=> D-Xylulose5-phosphate + alpha-D-Ribose 5-phosphate  (cytosol)
   Genes: NOEMGP_13215

7. beta-D-Fructose 6-phosphate:D-glyceraldehyde-3-phosphate glycolaldehyde transferase, EC 2.2.1.1
   Glyceraldehyde3-phosphate + 6-O-phosphonato-beta-D-fructofuranose <=> D-Xylulose5-phosphate + D-Erythrose4-phosphate  (cytosol)
   Genes: NOEMGP_13215

8. sedoheptulose-7-phosphate:D-glyceraldehyde-3-phosphate glycolaldehydetransferase, EC 2.2.1.1
   Aminofructose 6-phosphate + alpha-D-Ribose 5-phosphate <=> Sedoheptulose7-phosphate + Iminoerythrose 4-phosphate  (cytosol)
   Genes: NOEMGP_13215

9. D-Sedoheptulose-7-phosphate:thiamin diphosphate glycolaldehydetransferase, EC 2.2.1.1
   TPP + Sedoheptulose7-phosphate <=> 2-(1,2-Dihydroxyethyl)-TPP + alpha-D-Ribose 5-phosphate  (cytosol)
   Genes: NOEMGP_13215